One subsystem of SRR9222086.asm1 (Gibbons-Lab/2021_microbiome_course_data), a genome-scale metabolic model of an organism or community that the file does not name: 5 reactions and 4 genes.
The model file names no subsystems; reactions are grouped by the subsystem or pathway that their identifiers have in BiGG, VMH, KEGG or MetaCyc, so a group may be only a fragment of its pathway.

reaction | equation | compartment | EC | gene rule | PMID
Dihydropyrimidinase (5,6-dihydrouracil) | 5,6-dihydrouracil + H2O -> N-Carbamoyl-beta-alanine + H+ | cytosol | 3.5.2.2 | k141_133_8 | -
B-ureidopropionase | N-Carbamoyl-beta-alanine + H2O + 2 H+ -> Beta-Alanine + CO2 + Ammonium | cytosol | 3.5.1.6 | k141_198_67 | -
Dihydropyrimidinase (dihydrothymine) | 5,6-Dihydrothymine + H2O -> 3-Ureidoisobutyrate + H+ | cytosol | 3.5.2.2 | k141_133_8 | -
Dihydrouracil dehydrogenase (NADP) | 5,6-dihydrouracil + NADP+ <-> H+ + NADPH + Uracil | cytosol | 1.3.1.2 | k141_117_13 or k141_83_19 | -
Dihydrothymin dehydrogenase (NADP) | 5,6-Dihydrothymine + NADP+ <-> H+ + NADPH + Thymine | cytosol | 1.3.1.2 | k141_117_13 | -

Genes: k141_133_8, k141_117_13, k141_83_19, k141_198_67

Subsystem: Pyrimidine catabolism